De Novo Triacylglycerol Biosynthesis TG(a-25:0/i-19:0/i-18:0) (SMP0039484, PW040388)

Organism: Homo sapiens
Category: Metabolic

Description:
A triglyceride (TG, triacylglycerol, TAG, or triacylglyceride) is an ester derived from glycerol and three fatty acids. Triglycerides are the main constituents of body fat in humans and other animals, as well as vegetable fat. They are also present in the blood to enable the bidirectional transference of adipose fat and blood glucose from the liver, and are a major component of human skin oils. (Wikipedia) De novo biosynthesis of triglycerides is also known as the phosphatidic acid pathway, and it is mainly associated with the liver and adipose tissue. All membrane-localized enzymes are coloured dark green in the image. First, dihydroxyacetone phosphate (or glycerone phosphate) from glycolysis is used by the cytosolic enzyme glycerol-3-phosphate dehydrogenase [NAD(+)] to synthesize sn-glycerol 3-phosphate. Second, the mitochondrial outer membrane enzyme glycerol-3-phosphate acyltransferase esterifies an acyl-group to the sn-1 position of sn-glycerol 3-phosphate to form 1-acyl-sn-glycerol 3-phosphate (lysophosphatidic acid or LPA). The next three steps are localized to the endoplasmic reticulum membrane. The enzyme 1-acyl-sn-glycerol-3-phosphate acyltransferase converts LPA into phosphatidic acid (1,2-diacyl-sn-glycerol 3-phosphate) by esterifying an acyl-group to the sn-2 position of the glycerol backbone. Next, magnesium-dependent phosphatidate phosphatase catalyzes the conversion of phosphatidic acid into diacylglycerol. Last, the enzyme diacylglycerol O-acyltransferase synthesizes triacylglycerol from diacylglycerol and a fatty acyl-CoA.

Proteins:
Glycerol-3-phosphate acyltransferase 1, mitochondrial (GPAM, Q9HCL2); Glycerol-3-phosphate dehydrogenase [NAD(+)], cytoplasmic (GPD1, P21695); 1-acyl-sn-glycerol-3-phosphate acyltransferase alpha (AGPAT1, Q99943); Diacylglycerol O-acyltransferase 1 (DGAT1, O75907); Phosphatidate phosphatase LPIN1 (LPIN1, Q14693)

Metabolites:
Anteisopentacosanoyl-CoA; Coenzyme A; DG(a-25:0/i-19:0/0:0); Dihydroxyacetone phosphate; Glycerol 3-phosphate; Hydrogen Ion; Isononadecanoyl-CoA; Isooctadecanoyl-CoA; LPA(a-25:0/0:0); NAD; NADH; PA(a-25:0/i-19:0); Phosphate; TG(a-25:0/i-19:0/i-18:0); Water

Steps:
1. NADH + Dihydroxyacetone phosphate + Hydrogen Ion => NAD + Glycerol 3-phosphate; enzyme: Glycerol-3-phosphate dehydrogenase [NAD(+)], cytoplasmic (GPD1)
2. Anteisopentacosanoyl-CoA + Glycerol 3-phosphate => Coenzyme A + LPA(a-25:0/0:0); enzyme: Glycerol-3-phosphate acyltransferase 1, mitochondrial (GPAM)
3. LPA(a-25:0/0:0) + Isononadecanoyl-CoA => Coenzyme A + PA(a-25:0/i-19:0); enzyme: 1-acyl-sn-glycerol-3-phosphate acyltransferase alpha (AGPAT1)
4. Water + PA(a-25:0/i-19:0) => DG(a-25:0/i-19:0/0:0) + Phosphate; enzyme: Phosphatidate phosphatase LPIN1 (LPIN1)
5. Isooctadecanoyl-CoA + DG(a-25:0/i-19:0/0:0) => Coenzyme A + TG(a-25:0/i-19:0/i-18:0); enzyme: Diacylglycerol O-acyltransferase 1 (DGAT1)

Linked pathways:
Glycolysis via Dihydroxyacetone phosphate

References:
PMID 18238778, PMID 21873652, PMID 16214399, PMID 8944226, PMID 24549054, PMID 7772607, PMID 14702039, PMID 17974005